A KEGG organism pathway
Organism: Mannheimia haemolytica M42548 (Prokaryotes > Bacteria > other Gammaproteobacteria > Mannheimia)
Genes are placed on KEGG's reference pathway by orthology. The organism may not use every step.

## Genes
- nth (MHH_c15750): endonuclease III Nth [K10773; EC 3.2.2.-, 4.2.99.18]
- ung (MHH_c14260): uracil-DNA glycosylase Ung [K03648; EC 3.2.2.27]
- mutY (MHH_c06980): adenine glycosylase MutY [K03575; EC 3.2.2.31]
- mutM (MHH_c02320): formamidopyrimidine DNA glycosylase MutM [K10563; EC 3.2.2.23, 4.2.99.18]
- tagA (MHH_c01880): 3-methyl-adenine DNA glycosylase I TagA [K01246; EC 3.2.2.20]
- xthA (MHH_c27980): exonuclease III XthA [K01142; EC 3.1.11.2]
- nfo (MHH_c14220): endonuclease IV Nfo [K01151; EC 3.1.21.2]
- polA (MHH_c17390): DNA polymerase I PolA [K02335; EC 2.7.7.7]
- recJ (MHH_c18340): single-stranded-DNA-specific exonuclease RecJ [K07462; EC 3.1.-.-]
- ligA2 (MHH_c27790): DNA ligase LigA [K01972; EC 6.5.1.2]

The pathway described above: Base excision repair - Mannheimia haemolytica M42548
KEGG pathway mhx03410
Class: Genetic Information Processing > Replication and repair

Base excision repair (BER) is the predominant DNA damage repair pathway for the processing of small base lesions, derived from oxidation and alkylation damages. BER is normally defined as DNA repair initiated by lesion-specific DNA glycosylases and completed by either of the two sub-pathways: short-patch BER where only one nucleotide is replaced and long-patch BER where 2-13 nucleotides are replaced. Each sub-pathway of BER relies on the formation of protein complexes that assemble at the site of the DNA lesion and facilitate repair in a coordinated fashion. This process of complex formation appears to provide an increase in specificity and efficiency to the BER pathway, thereby facilitating the maintenance of genome integrity by preventing the accumulation of highly toxic repair intermediates.
